Taurine and hypotaurine metabolism - Halomonas sp. A40-4
KEGG pathway hspe00430
Organism: Halomonas sp. A40-4 (Prokaryotes > Bacteria > other Gammaproteobacteria > Halomonas)
Projected from a reference pathway through KEGG orthologs, so not all of it need apply to this organism.
Only part of this genome's gene assignments is listed here.
Class: Metabolism > Metabolism of other amino acids

## Reactions
* Acetyl-CoA <=> Acetyl phosphate. Acetyl-CoA + Orthophosphate <=> CoA + Acetyl phosphate (R00230, EC 2.3.1.8). Catalysed by phosphate acetyltransferase: pta (IT895_13590).
* Taurine => 5-L-Glutamyl-taurine. (5-L-Glutamyl)-peptide + Taurine <=> Peptide + 5-L-Glutamyl-taurine (R01687, EC 2.3.2.2). Catalysed by gamma-glutamyltranspeptidase / glutathione hydrolase: ggt (IT895_08425).
* L-Alanine <=> Pyruvate. L-Alanine + NAD+ + H2O <=> Pyruvate + Ammonia + NADH + H+ (R00396, EC 1.4.1.1). Catalysed by alanine dehydrogenase: ald (IT895_02455).

## Modules complete in this genome
* Phosphate acetyltransferase-acetate kinase pathway, acetyl-CoA => acetate (M00579)
